One subsystem of Rickettsia prowazekii str. Madrid E (ModelSEED/ProjectNotebooks), a genome-scale metabolic model of Rickettsia prowazekii str. Madrid E: 5 reactions and 3 genes.
The model file names no subsystems; reactions are grouped by the subsystem or pathway that their identifiers have in BiGG, VMH, KEGG or MetaCyc, so a group may be only a fragment of its pathway.

1. 1D-myo-Inositol 3-phosphate phosphahydrolase, EC 3.1.3.25
   H2O + Inositol 3-phosphate => Phosphate + L-Inositol + H+  (cytosol)
   Genes: peg_228

2. dTTP:alpha-D-glucose-1-phosphate thymidylyltransferase, EC 2.7.7.24
   TTP + Glucose-1-phosphate <=> dTDPglucose + PPi  (cytosol)
   Genes: GAP

3. dTDPglucose 4,6-hydro-lyase, EC 4.2.1.46
   dTDPglucose => dTDP-4-oxo-6-deoxy-D-glucose + H2O  (cytosol)
   Genes: INITIAL

4. dTDP-4-dehydro-6-deoxy-D-glucose 3,5-epimerase, EC 5.1.3.13
   dTDP-4-oxo-6-deoxy-D-glucose <=> dTDP-4-oxo-L-rhamnose  (cytosol)
   Genes: INITIAL

5. dTDP-6-deoxy-L-mannose:NADP+ 4-oxidoreductase, EC 1.1.1.133
   NADP + dTDP-rhamnose <=> NADPH + dTDP-4-oxo-L-rhamnose + H+  (cytosol)
   Genes: INITIAL

Genes: INITIAL, peg_228, GAP

Subsystem: Streptomycin biosynthesis